Arginine and proline metabolism in Prevotella melaninogenica ATCC 25845
Subsystem of Prevotella_melaninogenica_ATCC_25845_SEED_model (Waschina/gapseqEval), a genome-scale metabolic model of Prevotella melaninogenica ATCC 25845. It holds 10 reactions and 7 genes.
The model file names no subsystems; reactions are grouped by the subsystem or pathway that their identifiers have in BiGG, VMH, KEGG or MetaCyc, so a group may be only a fragment of its pathway.

1. Creatinine iminohydrolase (rxn02090_c0), EC 3.5.4.1, 3.5.4.21
   H2O + H+ + Creatinine <=> NH3 + N-Methylhydantoin  (cytosol_0)
   Genes: fig|553174.6.peg.401

2. L ornithine carboxy lyase putrescine forming (rxn00470_c0), EC 4.1.1.17
   Ornithine + H+ => CO2 + Putrescine  (cytosol_0)
   Genes: fig|553174.6.peg.1492

3. 1-Pyrroline-4-hydroxy-2-carboxylate aminohydrolase (decyclizing) (rxn01635_c0), EC 3.5.4.22
   NH3 + 2,5-Dioxopentanoate => H2O + H+ + 1-Pyrroline-4-hydroxy-2-carboxylate  (cytosol_0)
   Genes: fig|553174.6.peg.1280

4. L-glutamate 5-semialdehyde dehydratase (spontaneous) (rxn02374_c0)
   L-Glutamate5-semialdehyde => H2O + H+ + 1-Pyrroline-5-carboxylate  (cytosol_0)
   Genes: unknown gene

5. gamma-glutamyl-gamma aminobutyric acid dehydrogenase (rxn05127_c0), EC 1.2.1.-
   H2O + NADP + gamma-glutamyl-gamma-butyraldehyde => NADPH + 2 H+ + gamma-Glutamyl-GABA  (cytosol_0)
   Genes: fig|553174.6.peg.1156

6. L arginine carboxy lyase agmatine forming (rxn00405_c0), EC 4.1.1.19
   L-Arginine + H+ => CO2 + Agmatine  (cytosol_0)
   Genes: fig|553174.6.peg.139

7. Agmatine iminohydrolase (rxn01029_c0), EC 3.5.3.12
   H2O + Agmatine => NH3 + N-Carbamoylputrescine  (cytosol_0)
   Genes: fig|553174.6.peg.968

8. carbamoyl-phosphate:N2-acetyl-L-ornithine carbamoyltransferase (rxn05012_c0), EC 2.1.3.9
   Carbamoylphosphate + N-Acetylornithine => Phosphate + H+ + N-Acetyl-L-citrulline  (cytosol_0)
   Genes: fig|553174.6.peg.1449

9. 4-aminobutanal:NAD+ 1-oxidoreductase (rxn01851_c0), EC 1.2.1.-, 1.2.1.19, 1.2.1.3
   H2O + NAD + 4-Aminobutanal => NADH + 2 H+ + GABA  (cytosol_0)
   Genes: fig|553174.6.peg.1156

10. rxn05126 (rxn05126_c0), EC 1.2.1.-
   H2O + NAD + gamma-glutamyl-gamma-butyraldehyde => NADH + 2 H+ + gamma-Glutamyl-GABA  (cytosol_0)
   Genes: fig|553174.6.peg.1156

Genes: fig|553174.6.peg.401, fig|553174.6.peg.1492, fig|553174.6.peg.1280, fig|553174.6.peg.1156, fig|553174.6.peg.139, fig|553174.6.peg.1449, fig|553174.6.peg.968